One subsystem of AGORA2 Escherichia coli P0298942 10, a genome-scale metabolic model of Escherichia coli P0298942 10, version 2.01: 23 reactions and 17 genes.

reaction | equation | compartment | EC | gene rule | PMID
Carbamoyl-Phosphate Synthase (Glutamine-Hydrolysing) | 2 ATP + L-glutamine + H2O + Bicarbonate => 2 ADP + Carbamoyl phosphate + L-glutamate + 2 H+ + phosphate | cytosol | 6.3.5.5 | 1116147.3.437_4.peg or 1116147.3.438_1.peg | -
aspartate carbamoyltransferase | L-aspartate + Carbamoyl phosphate => N-Carbamoyl-L-aspartate + H+ + phosphate | cytosol | 2.1.3.2 | 1116147.3.5042_5.peg | -
Dihydroorotase | (S)-dihydroorotate + H2O <=> N-Carbamoyl-L-aspartate + H+ | cytosol | 3.5.2.3 | 1116147.3.1557_6.peg | -
CTP Synthase (Glutamine) | ATP + L-glutamine + H2O + UTP => ADP + CTP + L-glutamate + 2 H+ + phosphate | cytosol | 6.3.4.2 | 1116147.3.3346_19.peg | -
dihydoorotic acid dehydrogenase (quinone8) | (S)-dihydroorotate + Ubiquinone-8 => Orotate + Ubiquinol-8 | cytosol | 1.3.5.2 | 1116147.3.1434_12.peg | -
Orotidine-5-phosphate pyrophosphate phosphoribosyltransferase | Orotate + 5-Phospho-alpha-D-ribose 1-diphosphate => Orotidine 5-phosphate + Diphosphate | cytosol | 2.4.2.10 | 1116147.3.4376_13.peg | -
Orotidine-5-Phosphate Decarboxylase | H+ + Orotidine 5-phosphate => CO2 + UMP | cytosol | 4.1.1.23 | 1116147.3.1823_14.peg | -
dihydroorotic acid (menaquinone-8) | (S)-dihydroorotate + Menaquinone 8 => Menaquinol 8 + Orotate | cytosol | 1.3.5.2 | 1116147.3.1434_12.peg | -
Uridine Kinase (ATP:Uridine) | ATP + Uridine => ADP + H+ + UMP | cytosol | 2.7.1.213, 2.7.1.48 | ECP029894210_RS13085 | -
cytidine kinase (dCTP:Cytidine) | Cytidine + dCTP => CMP + dCDP + H+ | cytosol | 2.7.1.48 | ECP029894210_RS13085 | -
cytidine kinase (dUTP:Cytidine) | Cytidine + dUTP => CMP + dUDP + H+ | cytosol | 2.7.1.48 | ECP029894210_RS13085 | -
cytidine kinase (dATP:Cytidine) | Cytidine + dATP => CMP + dADP + H+ | cytosol | 2.7.1.48 | ECP029894210_RS13085 | -
cytidine kinase (dGTP:Cytidine) | Cytidine + dGTP => CMP + dGDP + H+ | cytosol | 2.7.1.48 | ECP029894210_RS13085 | -
cytidine kinase (dTTP:Cytidine) | Cytidine + dTTP => CMP + dTDP + H+ | cytosol | 2.7.1.48 | ECP029894210_RS13085 | -
uridine kinase (GTP:Uridine) | GTP + Uridine => GDP + H+ + UMP | cytosol | 2.7.1.48 | ECP029894210_RS13085 | -
uridine kinase (ITP:Uridine) | ITP(3-) + Uridine => H+ + IDP(3-) + UMP | cytosol | 2.7.1.48 | ECP029894210_RS13085 | -
uridine kinase (UTP:Uridine) | Uridine + UTP => H+ + UDP + UMP | cytosol | 2.7.1.48 | ECP029894210_RS13085 | -
uridine kinase (dCTP:Uridine) | dCTP + Uridine => dCDP + H+ + UMP | cytosol | 2.7.1.48 | ECP029894210_RS13085 | -
uridine kinase (dUTP:Uridine) | dUTP + Uridine => dUDP + H+ + UMP | cytosol | 2.7.1.48 | ECP029894210_RS13085 | -
uridine kinase (dATP:Uridine) | dATP + Uridine => dADP + H+ + UMP | cytosol | 2.7.1.48 | ECP029894210_RS13085 | -
uridine kinase (dGTP:Uridine) | dGTP + Uridine => dGDP + H+ + UMP | cytosol | 2.7.1.48 | ECP029894210_RS13085 | -
uridine kinase (dTTP:Uridine) | dTTP + Uridine => dTDP + H+ + UMP | cytosol | 2.7.1.48 | ECP029894210_RS13085 | -
yUMP synthetase | alpha-D-Ribose 5-phosphate + uracil <=> H2O + Pseudouridine 5-phosphate | cytosol | 4.2.1.70 | (ECP029894210_RS19370 and ECP029894210_RS14460) or (ECP029894210_RS07875 and ECP029894210_RS08125 and ECP029894210_RS15820 and ECP029894210_RS08995 and ECP029894210_RS02230 and ECP029894210_RS13720) | -

Genes: 1116147.3.5042_5.peg, 1116147.3.437_4.peg, 1116147.3.438_1.peg, 1116147.3.3346_19.peg, 1116147.3.1434_12.peg, 1116147.3.1557_6.peg, 1116147.3.1823_14.peg, 1116147.3.4376_13.peg, ECP029894210_RS13085, ECP029894210_RS19370, ECP029894210_RS14460, ECP029894210_RS07875, ECP029894210_RS08125, ECP029894210_RS15820, ECP029894210_RS08995, ECP029894210_RS02230, ECP029894210_RS13720

Subsystem: Pyrimidine synthesis